# Cardiolipin Biosynthesis CL(18:4(6Z,9Z,12Z,15Z)/18:1(9Z)/18:0/20:5(5Z,8Z,11Z,14Z,17Z)) (SMP0660266)

Organism: Rattus norvegicus
Category: Metabolite Pathway / Metabolic
Propagated by homology from S

## Description
Cardiolipin (CL) is an important component of the inner mitochondrial membrane where it constitutes about 20% of the total lipid composition. It is essential for the optimal function of numerous enzymes that are involved in mitochondrial energy metabolism (Wikipedia). Cardiolipin biosynthesis occurs mainly in the mitochondria, but there also exists an alternative synthesis route for CDP-diacylglycerol that takes place in the endoplasmic reticulum. This second route may supplement this pathway. All membrane-localized enzymes are coloured dark green in the image. First, dihydroxyacetone phosphate (or glycerone phosphate) from glycolysis is used by the cytosolic enzyme glycerol-3-phosphate dehydrogenase [NAD(+)] to synthesize sn-glycerol 3-phosphate. Second, the mitochondrial outer membrane enzyme glycerol-3-phosphate acyltransferase esterifies an acyl-group to the sn-1 position of sn-glycerol 3-phosphate to form 1-acyl-sn-glycerol 3-phosphate (lysophosphatidic acid or LPA). Third, the enzyme 1-acyl-sn-glycerol-3-phosphate acyltransferase converts LPA into phosphatidic acid (PA or 1,2-diacyl-sn-glycerol 3-phosphate) by esterifying an acyl-group to the sn-2 position of the glycerol backbone. PA is then transferred to the inner mitochondrial membrane to continue cardiolipin synthesis. Fourth, magnesium-dependent phosphatidate cytidylyltransferase catalyzes the conversion of PA into CDP-diacylglycerol. Fifth, CDP-diacylglycerol--glycerol-3-phosphate 3-phosphatidyltransferase synthesizes phosphatidylglycerophosphate (PGP). Sixth, phosphatidylglycerophosphatase and protein-tyrosine phosphatase dephosphorylates PGP to form phosphatidylglycerol (PG). Last, cardiolipin synthase catalyzes the synthesis of cardiolipin by transferring a phosphatidyl group from a second CDP-diacylglycerol to PG. It requires a divalent metal cation cofactor.

## References
PMID 15057822, PMID 22673903, PMID 15489334, PMID 15632090